AGORA2 Enterococcus faecium EnGen0314, a genome-scale metabolic model of Enterococcus faecium EnGen0314: subsystems with one or two reactions

1. 2-chloro-2,5-dihydro-5-oxofuran-2-acetate lyase (decyclizing)
   2-Chloro-cis,cis-muconate + proton ⇌ Hydrochloric Acid + trans-4-Carboxymethylenebut-2-en-4-olide  (cytosol)
   Genes: WP_002305772.1 or E6A31_RS06445 [WP_002322737.1]
2. (2R)-2-chloro-2,5-dihydro-5-oxofuran-2-acetate lyase (ring-opening)
   2-Chloro-2,5-dihydro-5-oxofuran-2-acetate ⇌ 3-Chloro-cis,cis-muconate + proton  (cytosol)
   Genes: WP_002305772.1 or E6A31_RS06445 [WP_002322737.1]
Subsystem: Chlorocyclohexane and chlorobenzene degradation

1. 4-oxalocrotonate tautomerase, EC 5.3.2.6
   2-Hydroxymuconate ⇌ 4-Oxalocrotonate  (cytosol)
   Genes: UKE_RS15255 or E6A31_RS04380 [WP_002287649.1]
2. 4-carboxymuconolactone decarboxylase, EC 4.1.1.44
   2-Carboxy-2,5-dihydro-5-oxofuran-2-acetate + proton → 5-Oxo-4,5-dihydrofuran-2-acetate + Carbon dioxide  (cytosol)
   Genes: WP_002296337.1 or UKE_RS11705
Subsystem: Benzoate degradation

1. acetolactate decarboxylase, EC 4.1.1.5
   (S)-2-Acetolactate + proton → (R)-Acetoin + Carbon dioxide  (cytosol)
   Genes: UKE_RS11560
2. acetoin dehydrogenase complex, EC 2.3.1.190
   (R)-Acetoin + Coenzyme A + Nicotinamide adenine dinucleotide ⇌ Acetaldehyde + Acetyl-CoA + proton + Nicotinamide adenine dinucleotide - reduced  (cytosol)
Subsystem: Butanoate metabolism

1. 2 aminoethylphosphonate pyruvate transaminase, EC 2.6.1.37
   (2-Aminoethyl)phosphonate + Pyruvate → L-alanine + Phosphonoacetaldehyde  (cytosol)
   Genes: UKE_RS11895
Subsystem: Phosphonate and phosphinate metabolism

1. Acyl-CoA:1-O-alk-1-enyl-glycero-3-phosphocholine 2-O-acyltransferase
   Acyl coenzyme A + 1-Alkenylglycerophosphocholine ⇌ Choline plasmalogen + Coenzyme A + proton  (cytosol)
   Genes: E6A31_RS06245 [WP_002289186.1]
Subsystem: Ether lipid metabolism

1. O-Acetyl-L-serine acetate-lyase (adding N6-substituted adenine)
   O-Acetyl-L-serine + trans-Zeatin ⇌ Acetate + proton + Lupinate  (cytosol)
   Genes: aroF [WP_002289144.1]
Subsystem: Zeatin biosynthesis

1. biuret amidohydrolase
   Biuret + Water ⇌ Allophanate + Ammonium  (cytosol)
   Genes: UKE_RS09600 or def [WP_002289284.1] or def [WP_002287369.1] or UKE_RS04805
2. Biuret amidohydrolase
   Biuret + Water + proton ⇌ Carbon dioxide + Ammonium + Urea  (cytosol)
   Genes: def [WP_002289284.1] or def [WP_002287369.1] or UKE_RS09600 or UKE_RS04805
Subsystem: Atrazine degradation

1. (3S)-citryl-CoA oxaloacetate-lyase (acetyl-CoA-forming)
   (3S)-Citryl-CoA ⇌ Acetyl-CoA + proton + Oxaloacetate  (cytosol)
   Genes: WP_002348690.1
2. methyloxaloacetate carboxy-lyase (2-oxobutanoate-forming)
   2-Oxobutanoate + Carbon dioxide ⇌ proton + Methyloxaloacetate  (cytosol)
   Genes: UKE_RS05090 or mvaD [WP_002300050.1]
Subsystem: C5-branched dibasic acid metabolism

1. 4-Carboxymethyl-4-methylbut-2-en-1,4-olide methylmutase
   4-Methylmuconolactone ⇌ 3-Methylmuconolactone  (cytosol)
   Genes: purE [WP_002303771.1]
Subsystem: Toluene degradation

1. Coproporphyrinogen Oxidase (O2 Required), EC 1.3.3.3
   Coproporphyrinogen III + 2 proton + O2 → 2 Carbon dioxide + 2 Water + Protoporphyrinogen IX  (cytosol)
   Genes: UKE_RS12045
Subsystem: Heme synthesis

1. B-galactosidase (Lactulose)
   Water + Lactulose → D-Fructose + D-Galactose  (cytosol)
   Genes: 1158646.3.1371_13.peg or 1158646.3.1372_14.peg
Subsystem: Heparan sulfate degradation

1. geranyl-diphosphate diphosphate-lyase [(3R)-linalool-forming]
   Geranyl diphosphate + Water ⇌ (3R)-Linalool + Diphosphate  (cytosol)
   Genes: UKE_RS17905 or mgsA [WP_002289508.1]
2. geranial:NAD+ oxidoreductase
   Water + Nicotinamide adenine dinucleotide + trans-Citral ⇌ Geranic acid + 2 proton + Nicotinamide adenine dinucleotide - reduced  (cytosol)
   Genes: E6A31_RS02070 [WP_002286873.1] or UKE_RS17565
Subsystem: Geraniol degradation

1. Glutamyl-tRNA synthetase, EC 6.1.1.17
   ATP + L-glutamate + tRNA (Glu) → AMP + L-Glutamyl-tRNA(Glu) + Diphosphate  (cytosol)
   Genes: UKE_RS09425
Subsystem: tRNA Charging

1. Beta-Galactosidase, EC 3.2.1.23
   gibberellin A1(1-) + Water → GA2 + D-Galactose  (cytosol)
   Genes: E6A31_RS07475 [WP_002289516.1]
Subsystem: Glycosphingolipid metabolism

1. Glutathione Peroxidase, EC 1.11.1.9
   5(S)-HPETE(1-) + 2 Reduced glutathione → 5(S)-HETE + Oxidized glutathione + Water  (cytosol)
   Genes: E6A31_RS02015 [WP_002289440.1]
Subsystem: Arachidonic acid metabolism

1. isochorismatase, EC 3.3.2.1
   Water + Isochorismate → 2,3-Dihydro-2,3-dihydroxybenzoate + Pyruvate  (cytosol)
   Genes: UKE_RS12680 or WP_002291217.1 or UKE_RS17405 or E6A31_RS06975 [WP_002296667.1] or WP_002286292.1 or E6A31_RS02235 [WP_002286816.1]
Subsystem: Biosynthesis of siderophore group nonribosomal peptides

1. [Protein]-L-serine epimerase
   Protein serine ⇌ [Protein]-D-serine  (cytosol)
   Genes: UKE_RS13800 or racE [WP_002317207.1]
2. ATP:protein-L-histidine N(pi)-phosphotransferase
   ATP + Protein histidine → ADP + proton + Protein N-pros-phosphohistidine  (cytosol)
   Genes: E6A31_RS11830 [WP_002286171.1] or UKE_RS18855
Subsystem: Histone phosphorylation

1. cis-2-Methyl-5-isopropylhexa-2,5-dienal dehydrogenase
   cis-2-Methyl-5-isopropylhexa-2,5-dienal + Water + Nicotinamide adenine dinucleotide ⇌ cis-2-Methyl-5-isopropylhexa-2,5-dienoic acid + 2 proton + Nicotinamide adenine dinucleotide - reduced  (cytosol)
   Genes: E6A31_RS02070 [WP_002286873.1] or UKE_RS17565
2. trans-2-Methyl-5-isopropylhexa-2,5-dienal dehydrogenase
   Water + Nicotinamide adenine dinucleotide + trans-2-Methyl-5-isopropylhexa-2,5-dienal ⇌ 2 proton + Nicotinamide adenine dinucleotide - reduced + trans-2-Methyl-5-isopropylhexa-2,5-dienoic acid  (cytosol)
   Genes: UKE_RS17565 or E6A31_RS02070 [WP_002286873.1]
Subsystem: Limonene and pinene degradation

1. N-Methyl-2-oxoglutaramate methylamidohydrolase
   Water + N-Methyl-2-oxoglutaramate ⇌ 2-Oxoglutarate + methylammonium  (cytosol)
   Genes: E6A31_RS07100 [WP_002296634.1] or WP_002350497.1
Subsystem: Primary amine metabolism

1. Oxaloacetate Decarboxylase, EC 1.1.1.38, 1.1.1.40, 4.1.1.-, 4.1.1.3
   proton + Oxaloacetate → Carbon dioxide + Pyruvate  (cytosol)
   Genes: UKE_RS05090 or mvaD [WP_002300050.1]
2. ATP:(R)-Glycerate 3-Phosphotransferase Ec:2.7.1.31
   ATP + D-glycerate → 3-Phospho-D-glycerate + ADP + proton  (cytosol)
   Genes: UKE_RS16805 or WP_002348781.1 or UKE_RS08720 or E6A31_RS13310 [WP_002288122.1] or UKE_RS12420
Subsystem: Unassigned

1. (Z)-phenylacetaldehyde-oxime hydro-lyase
   (Z)-Phenylacetaldehyde oxime ⇌ Benzyl cyanide + Water  (cytosol)
   Genes: WP_002294207.1 or UKE_RS04930
Subsystem: Cyanoamino acid metabolism

1. phosphonoacetaldehyde hydrolase, EC 3.11.1.1
   Water + Phosphonoacetaldehyde → Acetaldehyde + hydrogenphosphate  (cytosol)
   Genes: UKE_RS11890 or UKE_RS11885 or WP_002288430.1
Subsystem: Aminophosphonate metabolism

1. Inorganic Diphosphatase, EC 3.6.1.1
   Water + Diphosphate → proton + 2 hydrogenphosphate  (cytosol)
   Genes: UKE_RS14490 or E6A31_RS05330 [WP_002289263.1]
Subsystem: Oxidative phosphorylation

1. pheophorbide-a hydrolase (decarboxylating)
   Water + Pheophorbide a ⇌ Carbon dioxide + methanol + Pyropheophorbide a  (cytosol)
   Genes: UKE_RS07795 or E6A31_RS12045 [WP_002294493.1]
Subsystem: Porphyrin and chlorophyll metabolism

1. RE1944, EC 2.3.1.65
   ATP + Lipoate ⇌ lipoyl-AMP(1-) + Diphosphate  (cytosol)
   Genes: UKE_RS16295
Subsystem: Lipoate metabolism

1. (R)-reticuline:NADP+ oxidoreductase
   1,2-Dehydroreticulinium + Nicotinamide adenine dinucleotide phosphate - reduced ⇌ Nicotinamide adenine dinucleotide phosphate + (R)-Reticuline  (cytosol)
   Genes: E6A31_RS08320 [WP_002293714.1]
2. S-Adenosyl-L-methionine:5-hydroxyfuranocoumarin O-methyltransferase
   5-Hydroxyxanthotoxin + S-Adenosyl-L-methionine ⇌ S-Adenosyl-L-homocysteine + 5,8-Dimethoxypsoralen + proton  (cytosol)
   Genes: E6A31_RS11835 [WP_002286175.1]
Subsystem: Isoquinoline alkaloid biosynthesis

1. Sedoheptulose 1,7-bisphosphate 1-phosphohydrolase
   Water + Sedoheptulose 1,7-bisphosphate → hydrogenphosphate + Sedoheptulose 7-phosphate  (cytosol)
   Genes: UKE_RS05450 or UKE_RS06780
Subsystem: Carbon fixation in photosynthetic organisms

1. Hypotaurine:NAD+ Oxidoreductase
   Water + Hypotaurine + Nicotinamide adenine dinucleotide ⇌ proton + Nicotinamide adenine dinucleotide - reduced + Taurine  (cytosol)
   Genes: gor [WP_002289031.1]
2. L-arginine:taurine amidinotransferase
   L-arginine + Taurine ⇌ Ornithine + Taurocyamine  (cytosol)
   Genes: UKE_RS12645 or E6A31_RS07135 [WP_002311093.1]
Subsystem: Taurine and hypotaurine metabolism

1. ATP:Pantothenate 4-Phosphotransferase, EC 2.7.1.33
   N-[(R)-pantothenoyl]-L-cysteinate + ATP ⇌ N-((R)-4-Phosphopantothenoyl)-L-cysteine + ADP + proton  (cytosol)
   Genes: UKE_RS04200
Subsystem: CoA catabolism

1. Alcohol Dehydrogenase Bile Acid Biosynthesis
   Nicotinamide adenine dinucleotide + 5beta-cholestane-3alpha,7alpha,26-triol ⇌ proton + Nicotinamide adenine dinucleotide - reduced + 3alpha,7alpha-dihydroxy-5beta-cholestan-26-al  (cytosol)
   Genes: UKE_RS18035 or WP_002303106.1 or E6A31_RS07065 [WP_002321677.1] or E6A31_RS00955 [WP_002294206.1] or UKE_RS05030 or WP_002287572.1 or E6A31_RS02965 [WP_002287048.1] or E6A31_RS13330 [WP_002288131.1]
Subsystem: Bile acid synthesis